A KEGG organism pathway
Organism: Bacillus thuringiensis serovar kurstaki YBT-1520 (Prokaryotes > Bacteria > Bacilli > Bacillus)
Derived from the reference map by orthology, which does not show that the pathway is active here.
Only part of this genome's gene assignments is listed here.

## Genes
  dnaK (YBT1520_22915): molecular chaperone DnaK [K04043]
  groEL (YBT1520_01260): chaperonin GroEL [K04077; EC 5.6.1.7]
  YBT1520_11830: hypothetical protein [K04079]

The pathway described above: Integrated stress response (ISR) signaling pathway - Bacillus thuringiensis serovar kurstaki YBT-1520
KEGG pathway bthr04156
Class: Cellular Processes > Cell growth and death
